A KEGG organism pathway
Organism: Salmonella enterica subsp. arizonae (Prokaryotes > Bacteria > Enterobacteria > Salmonella)
Derived from the reference map by orthology, which does not show that the pathway is active here.

[Reactions]
- 3-[(3aS,4S,5R,7aS)-5-Hydroxy-7a-methyl-1-oxooctahydro-1H-inden-4-yl]-3-oxopropanoyl-CoA => Acetyl-CoA + (3aS,4S,5R,7aS)-5-Hydroxy-7a-methyl-1-oxooctahydro-1H-indene-4-carboxyl-CoA. 3-[(3aS,4S,5R,7aS)-5-Hydroxy-7a-methyl-1-oxooctahydro-1H-inden-4-yl]-3-oxopropanoyl-CoA + CoA <=> (3aS,4S,5R,7aS)-5-Hydroxy-7a-methyl-1-oxooctahydro-1H-indene-4-carboxyl-CoA + Acetyl-CoA (R13479, EC 2.3.1.16). Catalysed by acetyl-CoA acyltransferase: SARI_00510, SARI_03677.
- 9-Carboxy-6-methyl-3,7-dioxononanoyl-CoA => Acetyl-CoA + 7-Carboxy-4-methyl-5-oxoheptanoyl-CoA. 9-Carboxy-6-methyl-3,7-dioxononanoyl-CoA + CoA <=> 7-Carboxy-4-methyl-5-oxoheptanoyl-CoA + Acetyl-CoA (R13483, EC 2.3.1.16). Catalysed by acetyl-CoA acyltransferase: SARI_00510, SARI_03677.
- 3,24-Dioxocholest-4-en-26-oyl-CoA => Propanoyl-CoA + 3-Oxochol-4-en-24-oyl-CoA. 3,24-Dioxocholest-4-en-26-oyl-CoA + CoA <=> 3-Oxochol-4-en-24-oyl-CoA + Propanoyl-CoA (R13467, EC 2.3.1.16). Catalysed by acetyl-CoA acyltransferase: SARI_00510, SARI_03677.
- 3,22-Dioxochol-4-en-24-oyl-CoA => Acetyl-CoA + 3-Oxopregnene-20-carboxyl-CoA. 3,22-Dioxochol-4-en-24-oyl-CoA + CoA <=> 3-Oxopregnene-20-carboxyl-CoA + Acetyl-CoA (R13471, EC 2.3.1.16). Catalysed by acetyl-CoA acyltransferase: SARI_00510, SARI_03677.

Name of this pathway: Steroid degradation - Salmonella enterica subsp. arizonae
KEGG pathway ses00984
Class: Metabolism > Xenobiotics biodegradation and metabolism
